Propanoate metabolism in Lachnospira eligens
Subsystem of Eubacterium_eligens (ChildrenGutMicrobialGEMs), a genome-scale metabolic model of Lachnospira eligens. It holds 6 reactions.

1. Glycerone-phosphate phospho-lyase (rxn00748), EC 4.2.3.3
   Glycerone-phosphate -> H+ + Phosphate + 2-Oxopropanal  (cyrosol)

2. (S)-2-Methyl-3-oxopropanoyl-CoA carboxy-lyase (rxn00672), EC 4.1.1.41
   H+ + D-methylmalonyl-CoA -> CO2 + Propionyl-CoA  (cyrosol)

3. acetyl-CoA:phosphate acetyltransferase (rxn00670), EC 2.3.1.-
   H+ + Phosphate + Propionyl-CoA <-> CoA + Propionyl phosphate  (cyrosol)

4. ATP:acetate phosphotransferase (rxn00985), EC 2.7.2.1
   H+ + ATP + Propionate <-> ADP + Propionyl phosphate  (cyrosol)

5. Acetyl-CoA:formate C-acetyltransferase (rxn04794), EC 2.3.1.-
   CoA + 2-Oxobutyrate <-> Formate + Propionyl-CoA  (cyrosol)

6. Propane-1,2-diol:NAD+ oxidoreductase (rxn01615), EC 1.1.1.77
   NAD + 1,2-Propanediol <-> H+ + NADH + L-Lactaldehyde  (cyrosol)